Path2Models BMID000000142824: Thiamine metabolism
Organism: Neisseria meningitidis serogroup B (strain M01-240149)
9 reactions and 7 genes.
The model assigns no subsystems; reactions are grouped by the KEGG pathway of their KEGG reaction, so a group may be only a fragment of its pathway. Arrows are two-way because the pipeline did not curate directions.

1. glycine oxidase, EC 1.4.3.19
   2-iminoacetate ⇌ glycine  (intracellular)
   Genes: NMBM01240149_0113

2. L-cysteine:[ThiI] sulfurtransferase, EC 2.8.1.7
   L-cysteine zwitterion + [Enzyme]-cysteine ⇌ L-alanine zwitterion + [Enzyme]-S-sulfanylcysteine  (intracellular)
   Genes: NMBM01240149_0776

3. ATP:4-amino-2-methyl-5-phosphomethylpyrimidine phosphotransferase, EC 2.7.4.7
   2-Methyl-4-amino-5-hydroxymethylpyrimidine diphosphate + ADP ⇌ ATP + 4-amino-2-methyl-5-phosphonatomethylpyrimidine(2-)  (intracellular)
   Genes: NMBM01240149_0561

4. ATP:4-amino-5-hydroxymethyl-2-methylpyrimidine 5-phosphotransferase, EC 2.7.1.49
   H(+) + ADP + 4-amino-2-methyl-5-phosphonatomethylpyrimidine(2-) ⇌ ATP + 4-amino-5-hydroxymethyl-2-methylpyrimidine  (intracellular)
   Genes: NMBM01240149_0561

5. R03472
   4-amino-5-hydroxymethyl-2-methylpyrimidine ⇌ 5-amino-1-(5-phosphonato-D-ribosyl)imidazol-3-ium  (intracellular)
   Genes: NMBM01240149_0142

6. 2-methyl-4-amino-5-hydroxymethylpyrimidine-diphosphate:4-methyl-5-(2-phosphoethyl)-thiazole 2-methyl-4-aminopyridine-5-methenyltransferase, EC 2.5.1.3
   H(+) + 2-Methyl-4-amino-5-hydroxymethylpyrimidine diphosphate + 4-methyl-5-(2-phosphonatooxyethyl)thiazole(2-) ⇌ diphosphate(3-) + thiamine(1+) monophosphate(2-)  (intracellular)
   Genes: NMBM01240149_0112

7. ATP:thiamin-phosphate phosphotransferase, EC 2.7.4.16
   ATP + thiamine(1+) monophosphate(2-) ⇌ ADP + Thiamine diphosphate  (intracellular)
   Genes: NMBM01240149_1702

8. Thiamin diphosphate phosphohydrolase, EC 3.6.1.15
   H2O + Thiamine diphosphate ⇌ H(+) + thiamine(1+) monophosphate(2-) + phosphate  (intracellular)
   Genes: NMBM01240149_1702

9. 1-Deoxy-D-xylulose-5-phosphate pyruvate-lyase (carboxylating), EC 2.2.1.7
   H(+) + pyruvate + D-glyceraldehyde 3-phosphate ⇌ CO(2) + 1-deoxy-D-xylulose 5-phosphate(2-)  (intracellular)
   Genes: NMBM01240149_0322